One subsystem of iNJ661 (mtefagh/sparseQFCA.jl), a genome-scale metabolic model of Mycobacterium tuberculosis H37Rv: 8 reactions and 17 genes.
The model file names no subsystems; reactions are grouped by the subsystem or pathway that their identifiers have in BiGG, VMH, KEGG or MetaCyc, so a group may be only a fragment of its pathway.

- Hydrogen peroxide + Reduced thioredoxin => 2 H2O + Oxidized thioredoxin in the cytosol. Methionine oxidation 2 (spontaneous), encoded by msrB [Rv2674].
- 2.48502 C'-(3-Indolyl)-glycerol 3-phosphate [cytosol] + 13.8986 ATP C10H12N5O13P3 [cytosol] + 2.03396 DUMP C9H11N2O8P [cytosol] + 349.094 Farnesyl diphosphate [cytosol] + 2.92586 D-Glucose 6-phosphate [cytosol] + 0.362189 GTP C10H12N5O14P3 [cytosol] + 16.696 H+ [cytosol] + L-Homocysteine [cytosol] + 2792.75 Isopentenyl diphosphate [cytosol] + 10.8 5-Phospho-alpha-D-ribose 1-diphosphate [cytosol] + L-Serine [cytosol] + 0.361451 Sulfate [cytosol] + 2.92904 Reduced thioredoxin [cytosol] + 19.6226 L-Tryptophan [cytosol] + 2.92586 UDPglucose [cytosol] + 11.5024 UMP C9H11N2O9P [cytosol] + 0.000738275 Uridine [cytosol] + 1.71429 UTP C9H11N2O15P3 [cytosol] + 10.8 Xanthine [cytosol] => 13.5371 ADP C10H12N5O10P2 [cytosol] + 0.361451 Adenosine 5'-phosphosulfate [cytosol] + L-Cystathionine [cytosol] + 3.24872 DUDP C9H11N2O11P2 [cytosol] + 1.71429 DUTP C9H11N2O14P3 [cytosol] + 2.48502 Glyceraldehyde 3-phosphate [cytosol] + 0.362189 GDP C10H12N5O11P2 [cytosol] + 3.37012 H2O [cytosol] + 19.6226 H+ [extracellular space] + 2.48502 Indole [cytosol] + 0.558922 Phosphate [cytosol] + 2803.91 Diphosphate [cytosol] + 2.92904 Oxidized thioredoxin [cytosol] + 2.72839 Alpha,alpha'-Trehalose 6-phosphate [cytosol] + 0.197471 Trehalose [cytosol] + 19.6226 L-Tryptophan [extracellular space] + 349.094 Undecaprenyl diphosphate [cytosol] + 13.2143 UDP C9H11N2O12P2 [cytosol] + 10.8 Xanthosine 5'-phosphate [cytosol]. Cystathionine beta synthase (EC 4.2.1.22), encoded by cbs [Rv1077] and nrdZ [Rv0570] and nrdF1 [Rv1981c] and cysD [Rv1285] and Rv1286 and otsB1 [Rv2006] and otsB2 [Rv3372] and otsA [Rv3490] and trpB [Rv1612] and trpA [Rv1613] and trpB [Rv1612] and trpA [Rv1613] and cmk [Rv1712].
- 6.33144 C'-(3-Indolyl)-glycerol 3-phosphate [cytosol] + 43.6653 ATP C10H12N5O13P3 [cytosol] + L-Cystathionine [cytosol] + 33.3257 DUMP C9H11N2O8P [cytosol] + 1.42109e-13 Farnesyl diphosphate [cytosol] + 6.98134 D-Glucose 6-phosphate [cytosol] + 0.255648 GTP C10H12N5O14P3 [cytosol] + 1.13687e-12 Isopentenyl diphosphate [cytosol] + 1.95399e-14 5-Phospho-alpha-D-ribose 1-diphosphate [cytosol] + 1.2326e-32 L-Serine [cytosol] + 0.25542 Sulfate [cytosol] + 48.9475 Reduced thioredoxin [cytosol] + 3.93396 L-Tryptophan [cytosol] + 6.98134 UDPglucose [cytosol] + 10.084 UMP C9H11N2O9P [cytosol] + 0.000228174 Uridine [cytosol] + 48.6429 UTP C9H11N2O15P3 [cytosol] + 1.95399e-14 Xanthine [cytosol] => 2-Oxobutanoate [cytosol] + 43.4099 ADP C10H12N5O10P2 [cytosol] + 0.25542 Adenosine 5'-phosphosulfate [cytosol] + L-Cysteine [cytosol] + 33.6303 DUDP C9H11N2O11P2 [cytosol] + 48.6429 DUTP C9H11N2O14P3 [cytosol] + 6.33144 Glyceraldehyde 3-phosphate [cytosol] + 0.255648 GDP C10H12N5O11P2 [cytosol] + 47.475 H2O [cytosol] + 3.04761 H+ [cytosol] + 3.93396 H+ [extracellular space] + 6.33144 Indole [cytosol] + Ammonium [cytosol] + 0.472529 Phosphate [cytosol] + 0.25542 Diphosphate [cytosol] + 48.9475 Oxidized thioredoxin [cytosol] + 6.76423 Alpha,alpha'-Trehalose 6-phosphate [cytosol] + 0.217109 Trehalose [cytosol] + 3.93396 L-Tryptophan [extracellular space] + 1.42109e-13 Undecaprenyl diphosphate [cytosol] + 16.7609 UDP C9H11N2O12P2 [cytosol] + 1.95399e-14 Xanthosine 5'-phosphate [cytosol]. Cystathionine g lyase (EC 4.4.1.1), encoded by nrdZ [Rv0570] and nrdF1 [Rv1981c] and cysD [Rv1285] and Rv1286 and otsB1 [Rv2006] and otsB2 [Rv3372] and otsA [Rv3490] and trpB [Rv1612] and trpA [Rv1613] and trpB [Rv1612] and trpA [Rv1613] and cmk [Rv1712].
- H2O + O-Succinyl-L-homoserine <=> 2-Oxobutanoate + H+ + Ammonium + Succinate in the cytosol. O succinylhomoserine lyase  elimination   reversible (EC 2.5.1.48, 4.2.99.9, 4.3.1), encoded by metZ [Rv0391] and metB [Rv1079].
- S-Adenosyl-L-methionine + L-Homocysteine => S-Adenosyl-L-homocysteine + H+ + L-Methionine in the cytosol. Homocysteine S-methyltransferase (EC 2.1.1, 2.1.1.10), encoded by mmuM [Rv2458].
- L-Homoserine + Succinyl-CoA => CoA + O-Succinyl-L-homoserine in the cytosol. Homoserine O-succinyltransferase (EC 2.3.1.46), no gene assigned.
- H+ + L-Homocysteine + 5,10-Methylenetetrahydrofolate + NADH => L-Methionine + NAD+ + 5,6,7,8-Tetrahydrofolate in the cytosol. Methionine synthase (EC 2.1.1.13), encoded by metH [Rv2124c].
- Hydrogen peroxide + Reduced thioredoxin => 2 H2O + Oxidized thioredoxin in the cytosol. Methionine oxidation (spontaneous), encoded by msrA [Rv0137c].

Subsystem: Methionine Metabolism